A KEGG organism pathway
Organism: Serratia nevei (Prokaryotes > Bacteria > Enterobacteria > Serratia) (part 2 of 3)
Genes are placed on KEGG's reference pathway by orthology. The organism may not use every step.

Reaction sequence 17 (genes listed for only part of it)
5) 2-Phospho-4-(cytidine 5'-diphospho)-2-C-methyl-D-erythritol <=> 2-C-Methyl-D-erythritol 2,4-cyclodiphosphate. 2-Phospho-4-(cytidine 5'-diphospho)-2-C-methyl-D-erythritol <=> 2-C-Methyl-D-erythritol 2,4-cyclodiphosphate + CMP (R05637, EC 4.6.1.12). Catalysed by 2-C-methyl-D-erythritol 2,4-cyclodiphosphate synthase: ispF (OI978_02615).
6) 2-C-Methyl-D-erythritol 2,4-cyclodiphosphate <=> 1-Hydroxy-2-methyl-2-butenyl 4-diphosphate. 2-C-Methyl-D-erythritol 2,4-cyclodiphosphate + 2 Reduced ferredoxin <=> 1-Hydroxy-2-methyl-2-butenyl 4-diphosphate + H2O + 2 Oxidized ferredoxin (R08689, EC 1.17.7.1). Catalysed by (E)-4-hydroxy-3-methylbut-2-enyl-diphosphate synthase: ispG (OI978_13585). Alternatively: 1-Hydroxy-2-methyl-2-butenyl 4-diphosphate + H2O + Oxidized flavodoxin <=> 2-C-Methyl-D-erythritol 2,4-cyclodiphosphate + Reduced flavodoxin (R10859, EC 1.17.7.3). Catalysed by (E)-4-hydroxy-3-methylbut-2-enyl-diphosphate synthase: ispG.
7) 1-Hydroxy-2-methyl-2-butenyl 4-diphosphate <=> Isopentenyl diphosphate. 1-Hydroxy-2-methyl-2-butenyl 4-diphosphate + 2 Reduced ferredoxin + 2 H+ <=> Isopentenyl diphosphate + 2 Oxidized ferredoxin + H2O (R05884, EC 1.17.7.4). Catalysed by 4-hydroxy-3-methylbut-2-en-1-yl diphosphate reductase: ispH (OI978_03220).
8) Isopentenyl diphosphate <=> Dimethylallyl diphosphate. Reaction R01123. No gene is listed for this step.

Reaction sequence 18 (genes listed for only part of it)
1) L-Aspartate <=> 4-Phospho-L-aspartate. Reaction R00480 (lysC, thrA, OI978_07170), as in step 1 of reaction sequence 10.
2) 4-Phospho-L-aspartate <=> L-Aspartate 4-semialdehyde. Reaction R02291 (asd), as in step 2 of reaction sequence 10.
3) L-Aspartate 4-semialdehyde <=> (2S,4S)-4-Hydroxy-2,3,4,5-tetrahydrodipicolinate. L-Aspartate 4-semialdehyde + Pyruvate <=> (2S,4S)-4-Hydroxy-2,3,4,5-tetrahydrodipicolinate + H2O (R10147, EC 4.3.3.7). Catalysed by 4-hydroxy-tetrahydrodipicolinate synthase: dapA (OI978_14300), dapA (OI978_19245).
4) (2S,4S)-4-Hydroxy-2,3,4,5-tetrahydrodipicolinate <=> 2,3,4,5-Tetrahydrodipicolinate. 2,3,4,5-Tetrahydrodipicolinate + NAD+ + H2O <=> (2S,4S)-4-Hydroxy-2,3,4,5-tetrahydrodipicolinate + NADH + H+ (R04198, EC 1.17.1.8). Catalysed by 4-hydroxy-tetrahydrodipicolinate reductase: dapB (OI978_03195). Alternatively: 2,3,4,5-Tetrahydrodipicolinate + NADP+ + H2O <=> (2S,4S)-4-Hydroxy-2,3,4,5-tetrahydrodipicolinate + NADPH + H+ (R04199, EC 1.17.1.8). Catalysed by 4-hydroxy-tetrahydrodipicolinate reductase: dapB.
5) 2,3,4,5-Tetrahydrodipicolinate <=> LL-2,6-Diaminoheptanedioate. Reaction R07613. No gene is listed for this step.
6) LL-2,6-Diaminoheptanedioate <=> meso-2,6-Diaminoheptanedioate (R02735, EC 5.1.1.7). Catalysed by diaminopimelate epimerase: dapF (OI978_05665).
7) meso-2,6-Diaminoheptanedioate <=> L-Lysine. meso-2,6-Diaminoheptanedioate <=> L-Lysine + CO2 (R00451, EC 4.1.1.20). Catalysed by diaminopimelate decarboxylase: lysA (OI978_12200), OI978_23835.

Reaction sequence 19 (genes listed for only part of it)
1) Chorismate <=> Anthranilate. Chorismate + Ammonia <=> Anthranilate + Pyruvate + H2O (R00985, EC 4.1.3.27). Catalysed by anthranilate synthase component I: OI978_22080. Alternatively: Chorismate + L-Glutamine <=> Anthranilate + Pyruvate + L-Glutamate (R00986, EC 4.1.3.27). Catalysed by anthranilate synthase component I: OI978_22080.
2) Anthranilate <=> N-(5-Phospho-D-ribosyl)anthranilate. Reaction R01073. No gene is listed for this step.
3) N-(5-Phospho-D-ribosyl)anthranilate <=> 1-(2-Carboxyphenylamino)-1-deoxy-D-ribulose 5-phosphate (R03509, EC 5.3.1.24). Catalysed by indole-3-glycerol phosphate synthase / phosphoribosylanthranilate isomerase: trpCF (OI978_22090).
4) 1-(2-Carboxyphenylamino)-1-deoxy-D-ribulose 5-phosphate <=> Indoleglycerol phosphate. 1-(2-Carboxyphenylamino)-1-deoxy-D-ribulose 5-phosphate <=> Indoleglycerol phosphate + CO2 + H2O (R03508, EC 4.1.1.48). Catalysed by indole-3-glycerol phosphate synthase / phosphoribosylanthranilate isomerase: trpCF.
5) Indoleglycerol phosphate <=> L-Tryptophan. L-Serine + Indoleglycerol phosphate <=> L-Tryptophan + D-Glyceraldehyde 3-phosphate + H2O (R02722, EC 4.2.1.20). Catalysed by tryptophan synthase alpha chain: trpA (OI978_22100); tryptophan synthase beta chain: trpB (OI978_22095).

Reaction sequence 20 (genes listed for only part of it)
1) Ammonia <=> L-Glutamine. ATP + L-Glutamate + Ammonia <=> ADP + Orthophosphate + L-Glutamine (R00253, EC 6.3.1.2). Catalysed by glutamine synthetase: glnA (OI978_06750).
2) L-Glutamine <=> Carbamoyl phosphate. 2 ATP + L-Glutamine + HCO3- + H2O <=> 2 ADP + Orthophosphate + L-Glutamate + Carbamoyl phosphate (R00575, EC 6.3.5.5). Catalysed by carbamoyl-phosphate synthase large subunit: carB (OI978_03185); carbamoyl-phosphate synthase small subunit: carA (OI978_03190).
3) Carbamoyl phosphate <=> L-Citrulline. Carbamoyl phosphate + L-Ornithine <=> Orthophosphate + L-Citrulline (R01398, EC 2.1.3.3). Catalysed by ornithine carbamoyltransferase: argF (OI978_04170).
4) L-Citrulline <=> N-(L-Arginino)succinate. ATP + L-Citrulline + L-Aspartate <=> AMP + Diphosphate + N-(L-Arginino)succinate (R01954, EC 6.3.4.5). Catalysed by argininosuccinate synthase: OI978_07200.
5) N-(L-Arginino)succinate <=> L-Arginine. N-(L-Arginino)succinate <=> Fumarate + L-Arginine (R01086, EC 4.3.2.1). Catalysed by argininosuccinate lyase: argH (OI978_07205).
6) L-Arginine <=> CO2 + Ammonia. Reaction R13308. No gene is listed for this step.

Reaction sequence 21 (genes listed for only part of it)
1) D-Glucose 1-phosphate <=> ADP-glucose. ATP + D-Glucose 1-phosphate <=> Diphosphate + ADP-glucose (R00948, EC 2.7.7.27). Catalysed by glucose-1-phosphate adenylyltransferase: glgC (OI978_07830).
2) ADP-glucose <=> Amylose. ADP-glucose + Amylose <=> ADP + Amylose (R02421, EC 2.4.1.21). Catalysed by starch synthase: glgA (OI978_07835).
3) Amylose <=> Starch (R02110, EC 2.4.1.18). Catalysed by 1,4-alpha-glucan branching enzyme: glgB (OI978_07820).
4) Starch <=> Maltodextrin. Reaction R11261. No gene is listed for this step.
5) Maltodextrin <=> 1-alpha-D-[(1->4)-alpha-D-Glucosyl](n-1)-alpha-D-glucopyranoside. Reaction R01824. No gene is listed for this step.
6) 1-alpha-D-[(1->4)-alpha-D-Glucosyl](n-1)-alpha-D-glucopyranoside <=> alpha,alpha-Trehalose. Reaction R11256. No gene is listed for this step.

Reaction sequence 22 (genes listed for only part of it)
1) Dimethylallyl diphosphate + Isopentenyl diphosphate <=> Geranyl diphosphate. Dimethylallyl diphosphate + Isopentenyl diphosphate <=> Diphosphate + Geranyl diphosphate (R01658, EC 2.5.1.1). Catalysed by farnesyl diphosphate synthase: ispA (OI978_01610).
2) Geranyl diphosphate + Isopentenyl diphosphate <=> trans,trans-Farnesyl diphosphate. Geranyl diphosphate + Isopentenyl diphosphate <=> Diphosphate + trans,trans-Farnesyl diphosphate (R02003, EC 2.5.1.10). Catalysed by farnesyl diphosphate synthase: ispA.
3) trans,trans-Farnesyl diphosphate + Isopentenyl diphosphate <=> Geranylgeranyl diphosphate. Reaction R02061. No gene is listed for this step.

Further reactions
  3-Oxo-OPC8-CoA <=> OPC6-CoA. OPC6-CoA + Acetyl-CoA <=> CoA + 3-Oxo-OPC8-CoA (R07891, EC 2.3.1.16). Catalysed by acetyl-CoA acyltransferase: fadA (OI978_05300), fadI (OI978_15015).
  3-Oxo-OPC6-CoA <=> OPC4-CoA. OPC4-CoA + Acetyl-CoA <=> CoA + 3-Oxo-OPC6-CoA (R07895, EC 2.3.1.16). Catalysed by acetyl-CoA acyltransferase: fadA, fadI.
  3-Oxo-OPC4-CoA <=> (+)-7-Isojasmonic acid CoA. (+)-7-Isojasmonic acid CoA + Acetyl-CoA <=> CoA + 3-Oxo-OPC4-CoA (R07899, EC 2.3.1.16). Catalysed by acetyl-CoA acyltransferase: fadA, fadI.
  Acetyl-CoA <=> Acetoacetyl-CoA. 2 Acetyl-CoA <=> CoA + Acetoacetyl-CoA (R00238, EC 2.3.1.16, 2.3.1.9). Catalysed by acetyl-CoA C-acetyltransferase: OI978_03830; acetyl-CoA acyltransferase: fadA, fadI.
  trans-Anhydromevalonate 5-phosphate <=> Isopentenyl phosphate. trans-Anhydromevalonate 5-phosphate <=> Isopentenyl phosphate + CO2 (R12895, EC 4.1.1.126). Catalysed by flavin prenyltransferase: OI978_15235.
  2-Phosphoglycolate <=> Glycolate. 2-Phosphoglycolate + H2O <=> Glycolate + Orthophosphate (R01334, EC 3.1.3.18). Catalysed by phosphoglycolate phosphatase: OI978_08040.
  Hydrogen peroxide <=> Oxygen. 2 Hydrogen peroxide <=> Oxygen + 2 H2O (R00009, EC 1.11.1.6). Catalysed by catalase: katA (OI978_15495).
  Glycine <=> L-Serine. 5,10-Methylenetetrahydrofolate + Glycine + H2O <=> Tetrahydrofolate + L-Serine (R00945, EC 2.1.2.1). Catalysed by glycine hydroxymethyltransferase: OI978_13475.
  Hydroxypyruvate <=> D-Glycerate. D-Glycerate + NAD+ <=> Hydroxypyruvate + NADH + H+ (R01388, EC 1.1.1.81). Catalysed by glyoxylate/hydroxypyruvate/2-ketogluconate reductase: ghrB (OI978_06335); glyoxylate/hydroxypyruvate reductase: ghrA (OI978_23525).
  Hydroxypyruvate <=> D-Glycerate. D-Glycerate + NADP+ <=> Hydroxypyruvate + NADPH + H+ (R01392, EC 1.1.1.79, 1.1.1.81). Catalysed by glyoxylate/hydroxypyruvate/2-ketogluconate reductase: ghrB; glyoxylate/hydroxypyruvate reductase: ghrA.
  Glycine <=> Ammonia. Glycine + Tetrahydrofolate + NAD+ <=> 5,10-Methylenetetrahydrofolate + Ammonia + CO2 + NADH + H+ (R01221, EC 1.4.1.27). Catalysed by glycine cleavage system P protein (glycine dehydrogenase): gcvP (OI978_11270); dihydrolipoyl dehydrogenase: OI978_07220, lpdA (OI978_10795); glycine cleavage system T protein (aminomethyltransferase): gcvT (OI978_11260); glycine cleavage system H protein: gcvH (OI978_11265).
  3,4-Dihydroxy-L-phenylalanine <=> 4,5-seco-Dopa. 3,4-Dihydroxy-L-phenylalanine + Oxygen <=> 4,5-seco-Dopa (R08836, EC 1.13.11.-). Catalysed by 4,5-DOPA dioxygenase extradiol: ygiD (OI978_09835).
  D-Fructose 6-phosphate <=> D-Mannose 6-phosphate. D-Mannose 6-phosphate <=> D-Fructose 6-phosphate (R00772, EC 5.3.1.8). Catalysed by mannose-6-phosphate isomerase: manA (OI978_19455).
  D-Mannose 6-phosphate <=> D-Mannose 1-phosphate (R01818, EC 5.4.2.8). Catalysed by phosphomannomutase: OI978_25755.
  D-Mannose 1-phosphate <=> GDP-mannose. GTP + D-Mannose 1-phosphate <=> Diphosphate + GDP-mannose (R00885, EC 2.7.7.13). Catalysed by mannose-1-phosphate guanylyltransferase: OI978_25760.
  Glycine <=> 5-Aminolevulinate. Succinyl-CoA + Glycine <=> 5-Aminolevulinate + CoA + CO2 (R00830, EC 2.3.1.37). Catalysed by 5-aminolevulinate synthase: hemA (OI978_24500).
  Anthraniloyl-CoA <=> 2-Methylquinolin-4-ol. Anthraniloyl-CoA + 2 Malonyl-CoA <=> 2-Methylquinolin-4-ol + 3 CO2 + 3 CoA (R12049, EC 2.3.1.-). Catalysed by acyl carrier protein: OI978_12070, acpP (OI978_23695).
  Indoleglycerol phosphate <=> Indole. Indoleglycerol phosphate <=> Indole + D-Glyceraldehyde 3-phosphate (R02340, EC 4.2.1.20). Catalysed by tryptophan synthase alpha chain: trpA; tryptophan synthase beta chain: trpB.
  L-Methionine <=> S-Adenosyl-L-methionine. Orthophosphate + Diphosphate + S-Adenosyl-L-methionine <=> ATP + L-Methionine + H2O (R00177, EC 2.5.1.6). Catalysed by S-adenosylmethionine synthetase: metK (OI978_10960).
  L-4-Hydroxyphenylglycine + L-Arginine + L-Serine <=> Nocardicin G. 5 ATP + 3 L-4-Hydroxyphenylglycine + L-Arginine + L-Serine + H2O <=> 5 AMP + 5 Diphosphate + Nocardicin G + L-4-Hydroxyphenylglycyl-L-arginine (R10880). Catalysed by MbtH protein: OI978_04970.
  L-Lysine <=> N6-Hydroxy-L-lysine. L-Lysine + Oxygen + NADPH + H+ <=> N6-Hydroxy-L-lysine + NADP+ + H2O (R00448, EC 1.14.13.59). Catalysed by lysine N6-hydroxylase: OI978_10090.
  Prephenate <=> L-Arogenate. Oxaloacetate + L-Arogenate <=> L-Aspartate + Prephenate (R01731, EC 2.6.1.57). Catalysed by aromatic-amino-acid transaminase: OI978_08800, OI978_16915.
  L-Arogenate <=> L-Phenylalanine. L-Arogenate <=> L-Phenylalanine + H2O + CO2 (R00691, EC 4.2.1.51, 4.2.1.91). Catalysed by cyclohexadienyl dehydratase: OI978_08790; chorismate mutase / prephenate dehydratase: pheA.
  L-Lysine <=> Cadaverine. L-Lysine <=> Cadaverine + CO2 (R00462, EC 4.1.1.18). Catalysed by lysine decarboxylase: OI978_12535, cadA (OI978_12555).
  L-Glutamate + L-Cysteine => gamma-L-Glutamyl-L-cysteine. ATP + L-Glutamate + L-Cysteine <=> ADP + Orthophosphate + gamma-L-Glutamyl-L-cysteine (R00894, EC 6.3.2.2). Catalysed by glutamate---cysteine ligase: gshA (OI978_02475).
  trans,trans-Farnesyl diphosphate <=> di-trans,poly-cis-Undecaprenyl diphosphate. trans,trans-Farnesyl diphosphate + 8 Isopentenyl diphosphate <=> di-trans,poly-cis-Undecaprenyl diphosphate + 8 Diphosphate (R06447, EC 2.5.1.31). Catalysed by undecaprenyl diphosphate synthase: ispU (OI978_12475).
  trans,trans-Farnesyl diphosphate <=> all-trans-Octaprenyl diphosphate. trans,trans-Farnesyl diphosphate + 5 Isopentenyl diphosphate <=> all-trans-Octaprenyl diphosphate + 5 Diphosphate (R09248, EC 2.5.1.90). Catalysed by octaprenyl-diphosphate synthase: ispB (OI978_04535).
  Acyl-carrier protein + Malonyl-CoA <=> Malonyl-[acyl-carrier protein]. Malonyl-CoA + Acyl-carrier protein <=> CoA + Malonyl-[acyl-carrier protein] (R01626, EC 2.3.1.39). Catalysed by [acyl-carrier-protein] S-malonyltransferase: fabD (OI978_23705).
  Acetyl-CoA <=> Malonyl-CoA. ATP + Acetyl-CoA + HCO3- <=> ADP + Orthophosphate + Malonyl-CoA (R00742, EC 6.4.1.2). Catalysed by acetyl-CoA carboxylase, biotin carboxylase subunit: accC (OI978_08940); acetyl-CoA carboxylase carboxyl transferase subunit alpha: accA (OI978_12530); acetyl-CoA carboxylase carboxyl transferase subunit beta: accD (OI978_15210); acetyl-CoA carboxylase biotin carboxyl carrier protein: accB (OI978_08945).
  Acetate <=> Acetyl-CoA. ATP + Acetate + CoA <=> AMP + Diphosphate + Acetyl-CoA (R00235, EC 6.2.1.1). Catalysed by acetyl-CoA synthetase: acs (OI978_05020).
  Propanoyl-CoA + Acetyl-CoA <=> 2-Methylacetoacetyl-CoA. Propanoyl-CoA + Acetyl-CoA <=> CoA + 2-Methylacetoacetyl-CoA (R00927, EC 2.3.1.16). Catalysed by acetyl-CoA acyltransferase: fadA, fadI.
  cis-beta-D-Glucosyl-2-hydroxycinnamate <=> cis-2-Hydroxycinnamate. cis-beta-D-Glucosyl-2-hydroxycinnamate + H2O <=> cis-2-Hydroxycinnamate + D-Glucose (R04998, EC 3.2.1.21). Catalysed by beta-glucosidase: bglX (OI978_26985).
  Malonyl-CoA <=> Dodecanoyl-[acyl-carrier protein]. Malonyl-CoA + Acetyl-CoA <=> Dodecanoyl-[acyl-carrier protein] (R11671). Catalysed by 3-oxoacyl-[acyl-carrier protein] reductase: OI978_03665, OI978_06000, OI978_08835, OI978_12785, OI978_17280, fabG (OI978_23700); [acyl-carrier-protein] S-malonyltransferase: fabD.
  L-Aspartate <=> Oxaloacetate. L-Aspartate + 2-Oxoglutarate <=> Oxaloacetate + L-Glutamate (R00355, EC 2.6.1.1). Catalysed by aspartate aminotransferase: OI978_24840.
  Oxaloacetate <=> Phosphoenolpyruvate. ATP + Oxaloacetate <=> ADP + Phosphoenolpyruvate + CO2 (R00341, EC 4.1.1.49). Catalysed by phosphoenolpyruvate carboxykinase (ATP): pckA (OI978_07955), pckA (OI978_22720).
  Phosphoenolpyruvate + Glycerone <=> Pyruvate + Glycerone phosphate (R01012, EC 2.7.1.121). Catalysed by phosphoenolpyruvate---glycerone phosphotransferase subunit DhaK: dhaK (OI978_09855).
  Pyruvate <=> Phosphoenolpyruvate. ATP + Pyruvate + H2O <=> AMP + Phosphoenolpyruvate + Orthophosphate (R00199, EC 2.7.9.2). Catalysed by pyruvate, water dikinase: ppsA (OI978_22235).
  Pyruvate <=> Phosphoenolpyruvate. ATP + Pyruvate <=> ADP + Phosphoenolpyruvate (R00200, EC 2.7.1.40). Catalysed by pyruvate kinase: pyk (OI978_18620), pykF (OI978_22165).
  Pyruvate <=> Acetyl-CoA. Pyruvate + CoA + NAD+ <=> Acetyl-CoA + CO2 + NADH + H+ (R00209, EC 1.2.1.104). Catalysed by pyruvate dehydrogenase E1 component: aceE (OI978_10785), aceE (OI978_17225); dihydrolipoyl dehydrogenase: OI978_07220, lpdA; pyruvate dehydrogenase E2 component (dihydrolipoyllysine-residue acetyltransferase): aceF (OI978_10790).
  Pyruvate <=> Acetyl-CoA. 2 Reduced ferredoxin + Acetyl-CoA + CO2 + 2 H+ <=> 2 Oxidized ferredoxin + Pyruvate + CoA (R01196, EC 1.2.7.1). Catalysed by pyruvate-ferredoxin/flavodoxin oxidoreductase: nifJ (OI978_21370).
  4-Coumarate <=> 4-Hydroxystyrene. 4-Coumarate <=> 4-Hydroxystyrene + CO2 (R02952, EC 4.1.1.102). Catalysed by flavin prenyltransferase: OI978_15235.
  Sinapyl alcohol <=> Syringyl lignin (R03919, EC 1.11.1.21). Catalysed by catalase-peroxidase: katG (OI978_16290).
  L-Tyrosine <=> 3-(4-Hydroxyphenyl)pyruvate. L-Tyrosine + 2-Oxoglutarate <=> 3-(4-Hydroxyphenyl)pyruvate + L-Glutamate (R00734, EC 2.6.1.1, 2.6.1.57, 2.6.1.9). Catalysed by aspartate aminotransferase: OI978_24840; histidinol-phosphate aminotransferase: hisC; aromatic-amino-acid transaminase: OI978_08800, OI978_16915.
  Coniferyl alcohol <=> Guaiacyl lignin (R02596, EC 1.11.1.21). Catalysed by catalase-peroxidase: katG.
  4-Coumaryl alcohol <=> p-Hydroxyphenyl lignin (R04007, EC 1.11.1.21). Catalysed by catalase-peroxidase: katG.
  Dimethylallyl diphosphate <=> tRNA containing 6-isopentenyladenosine. Dimethylallyl diphosphate + tRNA adenine <=> Diphosphate + tRNA containing 6-isopentenyladenosine (R01122, EC 2.5.1.75). Catalysed by tRNA dimethylallyltransferase: miaA (OI978_04760).
  Dimethylallyl diphosphate <=> 1-Hydroxy-2-methyl-2-butenyl 4-diphosphate. Dimethylallyl diphosphate + 2 Oxidized ferredoxin + H2O <=> 1-Hydroxy-2-methyl-2-butenyl 4-diphosphate + 2 Reduced ferredoxin + 2 H+ (R08210, EC 1.17.7.4). Catalysed by 4-hydroxy-3-methylbut-2-en-1-yl diphosphate reductase: ispH.
  Menaquinone <=> Menaquinol. Menaquinone + H+ + NADH <=> Menaquinol + NAD+ (R02964, EC 1.6.5.2). Catalysed by NAD(P)H dehydrogenase (quinone): OI978_01995, OI978_20360; NAD(P)H dehydrogenase (quinone): OI978_00815, wrbA (OI978_24570).
  Isochorismate <=> (2S,3S)-2,3-Dihydro-2,3-dihydroxybenzoate. Isochorismate + H2O <=> (2S,3S)-2,3-Dihydro-2,3-dihydroxybenzoate + Pyruvate (R03037, EC 3.3.2.1). Catalysed by bifunctional isochorismate lyase / aryl carrier protein: OI978_04945.
  (2S,3S)-2,3-Dihydro-2,3-dihydroxybenzoate <=> 2,3-Dihydroxybenzoate. (2S,3S)-2,3-Dihydro-2,3-dihydroxybenzoate + NAD+ <=> 2,3-Dihydroxybenzoate + NADH + H+ (R01505, EC 1.3.1.28). Catalysed by 2,3-dihydro-2,3-dihydroxybenzoate dehydrogenase: dhbA (OI978_16450).
  2,3-Dihydroxybenzoate <=> Enterochelin. 6 ATP + 3 2,3-Dihydroxybenzoate + 3 L-Serine <=> Enterochelin + 6 AMP + 6 Diphosphate (R07644, EC 6.3.2.14). Catalysed by bifunctional isochorismate lyase / aryl carrier protein: OI978_04945; enterobactin synthetase component D / holo-[acyl-carrier protein] synthase: OI978_16440; 2,3-dihydroxybenzoate---[aryl-carrier protein] ligase: OI978_04950; L-serine---[L-seryl-carrier protein] ligase: OI978_04965, OI978_05010.
  Phylloquinol <=> Phylloquinone. Phylloquinone + NADH + H+ <=> Phylloquinol + NAD+ (R03816, EC 1.6.5.2). Catalysed by NAD(P)H dehydrogenase (quinone): OI978_01995, OI978_20360; NAD(P)H dehydrogenase (quinone): OI978_00815, wrbA.
  (S)-2-Acetolactate <=> (R)-Acetoin. (S)-2-Acetolactate <=> (R)-Acetoin + CO2 (R02948, EC 4.1.1.5). Catalysed by acetolactate decarboxylase: budA (OI978_14645).
  Diacetyl <=> (S)-Acetoin. Diacetyl + NADH + H+ <=> (S)-Acetoin + NAD+ (R09078, EC 1.1.1.304). Catalysed by meso-butanediol dehydrogenase / (S,S)-butanediol dehydrogenase / diacetyl reductase: OI978_22850.
  L-Valine <=> 3-Methyl-2-oxobutanoic acid. L-Valine + Pyruvate <=> 3-Methyl-2-oxobutanoic acid + L-Alanine (R01215, EC 2.6.1.66). Catalysed by valine--pyruvate aminotransferase: OI978_06350; alanine-synthesizing transaminase: OI978_15360.
  2-Oxoglutarate <=> Succinyl-CoA. 2-Oxoglutarate + CoA + NAD+ <=> Succinyl-CoA + CO2 + NADH + H+ (R08549, EC 1.2.1.105). Catalysed by 2-oxoglutarate dehydrogenase E1 component: sucA (OI978_00330); dihydrolipoyl dehydrogenase: OI978_07220, lpdA; 2-oxoglutarate dehydrogenase E2 component (dihydrolipoamide succinyltransferase): odhB (OI978_00325).
  L-Glutamate <=> 2-Oxoglutarate. 2 L-Glutamate + NADP+ <=> L-Glutamine + 2-Oxoglutarate + NADPH + H+ (R00114, EC 1.4.1.13). Catalysed by glutamate synthase (NADPH) large chain: gltB (OI978_09310); glutamate synthase (NADPH) small chain: OI978_09305.
  L-Glutamate <=> L-Glutamyl 5-phosphate. ATP + L-Glutamate <=> ADP + L-Glutamyl 5-phosphate (R00239, EC 2.7.2.11). Catalysed by glutamate 5-kinase: proB (OI978_02125).
  L-Glutamate <=> N-Acetyl-L-glutamate. Acetyl-CoA + L-Glutamate <=> CoA + N-Acetyl-L-glutamate (R00259, EC 2.3.1.1). Catalysed by amino-acid N-acetyltransferase: argA (OI978_12315).
  N-Acetyl-L-glutamate <=> N-Acetyl-L-glutamate 5-phosphate. ATP + N-Acetyl-L-glutamate <=> ADP + N-Acetyl-L-glutamate 5-phosphate (R02649, EC 2.7.2.8). Catalysed by acetylglutamate kinase: argB (OI978_07195).
  L-Glutamate + L-Aspartate 4-semialdehyde <=> 2-Oxoglutarate + L-2,4-Diaminobutanoate (R06977, EC 2.6.1.76). Catalysed by diaminobutyrate-2-oxoglutarate transaminase: OI978_20135.
  Links L-2,4-Diaminobutanoate and 1,3-Diaminopropane. L-2,4-Diaminobutanoate <=> 1,3-Diaminopropane + CO2 (R07650, EC 4.1.1.86). Catalysed by L-2,4-diaminobutyrate decarboxylase: OI978_20130.
  Uroporphyrinogen I <=> Coproporphyrinogen I. Uroporphyrinogen I <=> Coproporphyrinogen I + 4 CO2 (R04972, EC 4.1.1.37). Catalysed by uroporphyrinogen decarboxylase: hemE.
  Heme <=> Heme O. Heme + H2O + trans,trans-Farnesyl diphosphate <=> Heme O + Diphosphate (R07411, EC 2.5.1.141). Catalysed by heme o synthase: cyoE (OI978_01565).
  3-Phospho-D-glycerate <=> 3-Phospho-D-glyceroyl phosphate. ATP + 3-Phospho-D-glycerate <=> ADP + 3-Phospho-D-glyceroyl phosphate (R01512, EC 2.7.2.3). Catalysed by phosphoglycerate kinase: pgk (OI978_11135).
  3-Phospho-D-glycerate <=> 3-Phosphonooxypyruvate. 3-Phospho-D-glycerate + NAD+ <=> 3-Phosphonooxypyruvate + NADH + H+ (R01513, EC 1.1.1.95). Catalysed by D-3-phosphoglycerate dehydrogenase / 2-oxoglutarate reductase: serA (OI978_11220).
  L-Serine <=> Pyruvate. L-Serine <=> Pyruvate + Ammonia (R00220, EC 4.3.1.17, 4.3.1.19). Catalysed by L-serine dehydratase: sdaA (OI978_18385), OI978_25555; threonine dehydratase: OI978_06395, ilvA (OI978_07345).
  L-Serine <=> O-Phospho-L-serine. O-Phospho-L-serine + H2O <=> L-Serine + Orthophosphate (R00582, EC 3.1.3.3). Catalysed by phosphoserine phosphatase: serB (OI978_03415).
  O-Phospho-L-serine <=> 3-Phosphonooxypyruvate. O-Phospho-L-serine + 2-Oxoglutarate <=> 3-Phosphonooxypyruvate + L-Glutamate (R04173, EC 2.6.1.52). Catalysed by phosphoserine aminotransferase: serC (OI978_24965).
  L-Serine <=> L-Cysteine. L-Serine + Hydrogen sulfide <=> L-Cysteine + H2O (R00891, EC 4.2.1.22). Catalysed by cystathionine beta-synthase: OI978_23830, OI978_25625.
  L-Serine <=> L-Cystathionine. L-Serine + L-Homocysteine <=> L-Cystathionine + H2O (R01290, EC 4.2.1.22). Catalysed by cystathionine beta-synthase: OI978_23830, OI978_25625.
  L-Cystathionine <=> L-Cysteine. L-Cystathionine + H2O <=> L-Cysteine + Ammonia + 2-Oxobutanoate (R01001, EC 4.4.1.1). Catalysed by cystathionine gamma-lyase: OI978_25630.
  L-Cystathionine <=> L-Homocysteine. L-Cystathionine + H2O <=> L-Homocysteine + Ammonia + Pyruvate (R01286, EC 4.4.1.13). Catalysed by cysteine-S-conjugate beta-lyase: metC (OI978_10005); cysteine-S-conjugate beta-lyase: OI978_08235, OI978_18495, OI978_19390.
  L-Homocysteine <=> L-Methionine. 5-Methyltetrahydrofolate + L-Homocysteine <=> Tetrahydrofolate + L-Methionine (R00946, EC 2.1.1.13). Catalysed by 5-methyltetrahydrofolate--homocysteine methyltransferase: metH (OI978_08585).
  2-(2'-Methylthio)ethylmalic acid <=> 3-(2'-Methylthio)ethylmalic acid (R08620, EC 4.2.1.170). Catalysed by 3-isopropylmalate/(R)-2-methylmalate dehydratase large subunit: leuC.
  2-Oxo-5-methylthiopentanoic acid <=> Homomethionine. 2-Oxo-5-methylthiopentanoic acid + L-Amino acid <=> Homomethionine + 2-Oxo acid (R08622, EC 2.6.1.-). Catalysed by branched-chain amino acid aminotransferase: OI978_07335.
  L-Homocysteine <=> L-Methionine. 5-Methyltetrahydropteroyltri-L-glutamate + L-Homocysteine <=> Tetrahydropteroyltri-L-glutamate + L-Methionine (R04405, EC 2.1.1.14). Catalysed by 5-methyltetrahydropteroyltriglutamate--homocysteine methyltransferase: metE (OI978_05390), OI978_11165.
  L-Homocysteine <=> L-Methionine. S-Methyl-L-methionine + L-Homocysteine <=> 2 L-Methionine (R11063, EC 2.1.1.10). Catalysed by homocysteine S-methyltransferase: mmuM (OI978_14465).
  D-Glycerate <=> 2-Phospho-D-glycerate. D-Glycerate + ATP <=> 2-Phospho-D-glycerate + ADP (R08572, EC 2.7.1.165). Catalysed by glycerate 2-kinase: OI978_01105, OI978_01205.
  2-Phospho-D-glycerate <=> Phosphoenolpyruvate. 2-Phospho-D-glycerate <=> Phosphoenolpyruvate + H2O (R00658, EC 4.2.1.11). Catalysed by enolase 1/2/3: eno (OI978_02740), eno (OI978_20150).
  2-Phospho-D-glycerate <=> 3-Phospho-D-glycerate (R01518, EC 5.4.2.11, 5.4.2.12). Catalysed by 2,3-bisphosphoglycerate-dependent phosphoglycerate mutase: gpmA (OI978_00170); 2,3-bisphosphoglycerate-independent phosphoglycerate mutase: gpmM (OI978_06985); 2,3-bisphosphoglycerate-dependent phosphoglycerate mutase: gpmB (OI978_03350).
  Ammonia <=> Carbamoyl phosphate. ATP + Ammonia + HCO3- <=> ADP + Carbamoyl phosphate + H2O (R00150, EC 2.7.2.2). Catalysed by carbamate kinase: OI978_01065.
  Ammonia <=> L-Glutamine. L-Glutamine + H2O <=> L-Glutamate + Ammonia (R00256, EC 3.5.1.2, 6.3.5.5). Catalysed by glutaminase: glsB (OI978_10660); carbamoyl-phosphate synthase large subunit: carB; carbamoyl-phosphate synthase small subunit: carA.
  L-Proline <=> (S)-1-Pyrroline-5-carboxylate. L-Proline + NAD+ <=> (S)-1-Pyrroline-5-carboxylate + NADH + H+ (R01248, EC 1.5.1.2). Catalysed by pyrroline-5-carboxylate reductase: proC (OI978_10695).
  L-Proline <=> (S)-1-Pyrroline-5-carboxylate. L-Proline + NADP+ <=> (S)-1-Pyrroline-5-carboxylate + NADPH + H+ (R01251, EC 1.5.1.2). Catalysed by pyrroline-5-carboxylate reductase: proC.
  L-Proline <=> (S)-1-Pyrroline-5-carboxylate. L-Proline + Quinone <=> (S)-1-Pyrroline-5-carboxylate + Hydroquinone (R01253, EC 1.5.5.2). Catalysed by RHH-type transcriptional regulator, proline utilization regulon repressor / proline dehydrogenase / delta 1-pyrroline-5-carboxylate dehydrogenase: putA (OI978_17835).
  ATP + Glycerol <=> ADP + sn-Glycerol 3-phosphate (R00847, EC 2.7.1.30). Catalysed by glycerol kinase: glpK (OI978_07100).
  Links Glycerol and Glycerone. Glycerol + NAD+ <=> Glycerone + NADH + H+ (R01034, EC 1.1.1.6). Catalysed by glycerol dehydrogenase: OI978_09850.
  Phosphatidate <=> CDP-diacylglycerol. CDP-diacylglycerol + H2O <=> CMP + Phosphatidate (R01797, EC 3.6.1.26). Catalysed by CDP-diacylglycerol pyrophosphatase: OI978_07390, OI978_26960.
  CDP-diacylglycerol <=> Phosphatidylserine. CDP-diacylglycerol + L-Serine <=> CMP + Phosphatidylserine (R01800, EC 2.7.8.8). Catalysed by CDP-diacylglycerol---serine O-phosphatidyltransferase: pssA (OI978_12670).
  Phosphatidylserine <=> Phosphatidylethanolamine. Phosphatidylserine <=> Phosphatidylethanolamine + CO2 (R02055, EC 4.1.1.65). Catalysed by phosphatidylserine decarboxylase: asd (OI978_04815).
  Phosphatidate <=> CDP-diacylglycerol. CTP + Phosphatidate <=> Diphosphate + CDP-diacylglycerol (R01799, EC 2.7.7.41). Catalysed by phosphatidate cytidylyltransferase: cdsA (OI978_12480).
  Phosphatidate <=> 1-Acyl-sn-glycerol 3-phosphate. Phosphatidate + CoA <=> 1-Acyl-sn-glycerol 3-phosphate + Acyl-CoA (R02241, EC 2.3.1.51). Catalysed by 1-acyl-sn-glycerol-3-phosphate acyltransferase: OI978_09925.
  Phosphatidylcholine <=> 1,2-Diacyl-sn-glycerol. Phosphatidylcholine + H2O <=> 1,2-Diacyl-sn-glycerol + Choline phosphate (R01312, EC 3.1.4.3). Catalysed by phospholipase C: OI978_10045.
  1,2-Diacyl-sn-glycerol <=> Phosphatidate. ATP + 1,2-Diacyl-sn-glycerol <=> ADP + Phosphatidate (R02240, EC 2.7.1.107). Catalysed by diacylglycerol kinase (ATP): OI978_08735, OI978_16160.
  Phosphatidylcholine <=> (9Z,12Z,15Z)-Octadecatrienoic acid. Phosphatidylcholine + H2O <=> 1-Acyl-sn-glycero-3-phosphocholine + (9Z,12Z,15Z)-Octadecatrienoic acid (R07859, EC 3.1.1.4). Catalysed by phospholipase A1/A2: pldA (OI978_05620).
  Phosphatidylcholine <=> (9Z,12Z,15Z)-Octadecatrienoic acid. Phosphatidylcholine + H2O <=> 2-Acyl-sn-glycero-3-phosphocholine + (9Z,12Z,15Z)-Octadecatrienoic acid (R07860, EC 3.1.1.32). Catalysed by phospholipase A1/A2: pldA; cGAMP-activated phospholipase: OI978_11665.

This pathway is Biosynthesis of secondary metabolites - Serratia nevei.
KEGG pathway snev01110
